De Novo Triacylglycerol Biosynthesis TG(20:0/14:0/22:0) (PW135048)

Organism: Mus musculus
Category: Metabolic
Propagated by homology from PW019739

Summary:
A triglyceride (TG, triacylglycerol, TAG, or triacylglyceride) is an ester derived from glycerol and three fatty acids. Triglycerides are the main constituents of body fat in humans and other animals, as well as vegetable fat. They are also present in the blood to enable the bidirectional transference of adipose fat and blood glucose from the liver, and are a major component of human skin oils. (Wikipedia) De novo biosynthesis of triglycerides is also known as the phosphatidic acid pathway, and it is mainly associated with the liver and adipose tissue. All membrane-localized enzymes are coloured dark green in the image. First, dihydroxyacetone phosphate (or glycerone phosphate) from glycolysis is used by the cytosolic enzyme glycerol-3-phosphate dehydrogenase [NAD(+)] to synthesize sn-glycerol 3-phosphate. Second, the mitochondrial outer membrane enzyme glycerol-3-phosphate acyltransferase esterifies an acyl-group to the sn-1 position of sn-glycerol 3-phosphate to form 1-acyl-sn-glycerol 3-phosphate (lysophosphatidic acid or LPA). The next three steps are localized to the endoplasmic reticulum membrane. The enzyme 1-acyl-sn-glycerol-3-phosphate acyltransferase converts LPA into phosphatidic acid (1,2-diacyl-sn-glycerol 3-phosphate) by esterifying an acyl-group to the sn-2 position of the glycerol backbone. Next, magnesium-dependent phosphatidate phosphatase catalyzes the conversion of phosphatidic acid into diacylglycerol. Last, the enzyme diacylglycerol O-acyltransferase synthesizes triacylglycerol from diacylglycerol and a fatty acyl-CoA.

Reactions among these elements:
1. Dihydroxyacetone phosphate + NADH => Glycerol 3-phosphate + NAD; catalysed by Glycerol-3-phosphate dehydrogenase [NAD(+)], cytoplasmic (Gpd1)
2. Eicosanoyl-CoA + Glycerol 3-phosphate => Coenzyme A + LysoPA(20:0/0:0); catalysed by Glycerol-3-phosphate acyltransferase (Gpam)
3. LysoPA(20:0/0:0) + Tetradecanoyl-CoA  => Coenzyme A + PA(20:0/14:0); catalysed by 1-Acyl-sn-glycerol-3-phosphate acyltransferase (Agpat2)
4. PA(20:0/14:0) + Water => DG(20:0/14:0/0:0) + Phosphate; catalysed by Phosphatidate phosphatase (Lpin1)
5. DG(20:0/14:0/0:0) + Docosanoyl-CoA => TG(20:0/14:0/22:0) + Coenzyme A; catalysed by Diacylglycerol O-acyltransferase

Proteins:
Glycerol-3-phosphate dehydrogenase [NAD(+)], cytoplasmic (Gpd1, P13707); Glycerol-3-phosphate dehydrogenase [NAD(+)], cytoplasmic (Gpd1, Q5DTS5); Glycerol-3-phosphate acyltransferase; 1-acyl-sn-glycerol-3-phosphate acyltransferase

Genes in the diagram:
Gpam, Agpat1, Lpin1, Dgat1

Metabolites:
Coenzyme A; DG(20:0/14:0/0:0); Dihydroxyacetone phosphate; Docosanoyl-CoA; Eicosanoyl-CoA; Glycerol 3-phosphate; Hydrogen Ion; LysoPA(20:0/0:0); NAD; NADH; PA(20:0/14:0); Phosphate; Tetradecanoyl-CoA ; TG(20:0/14:0/22:0); Water